One subsystem of SRR9275272.asm1 (Gibbons-Lab/2021_microbiome_course_data), a genome-scale metabolic model of an organism or community that the file does not name: 8 reactions and 7 genes.
The model file names no subsystems; reactions are grouped by the subsystem or pathway that their identifiers have in BiGG, VMH, KEGG or MetaCyc, so a group may be only a fragment of its pathway.

- ATP + D-Galactose => ADP + D-Galactose 6-phosphate + H+ in the cytosol. A6PAG, encoded by k141_54_124.
- ATP + Beta D-Galactose => ADP + D-Galactose 6-phosphate + H+ in the cytosol. A6PAG2, encoded by k141_54_124.
- CTP + D-Fructose 6-phosphate => CDP + D-Fructose 1,6-bisphosphate + H+ in the cytosol. CD6P, encoded by k141_54_80.
- D-Fructose 1-phosphate <=> Dihydroxyacetone phosphate + D-Glyceraldehyde in the cytosol. D Fructose 1 phosphate D glyceraldehyde 3 phosphate lyase (EC 4.1.2.13), encoded by k141_61_287. Rhea 30851, 30852; KEGG R02568; MetaNetX MNXR99460.
- D-Fructose 6-phosphate + ITP => D-Fructose 1,6-bisphosphate + H+ + IDP in the cytosol. ID6P, encoded by k141_54_80.
- GTP + H+ + D-Mannose 1-phosphate => GDP-D-mannose + Diphosphate in the cytosol. Mannose 1 phosphate guanylyltransferase (EC 2.7.7.13), encoded by k141_25_58 or k141_72_45 or k141_79_37. Rhea 15229, 15230; KEGG R00885; MetaNetX MNXR101375.
- NAD+ + D-Sorbitol => D-Fructose + H+ + NADH in the cytosol. D sorbitol dehydrogenase  D fructose producing (EC 1.1.1.14, 1.1.1.15), encoded by k141_54_279. Rhea 33031, 33032; KEGG R00875; MetaNetX MNXR104283.
- D-Fructose 6-phosphate + UTP => D-Fructose 1,6-bisphosphate + H+ + UDP in the cytosol. UTP:D-fructose-6-phosphate 1-phosphotransferase EC:2.7.1.11, encoded by k141_54_80. MetaNetX MNXR105312.

Subsystem: Fructose and mannose metabolism